A KEGG organism pathway
Organism: Salmonella enterica subsp. enterica serovar Newport SL254 (Prokaryotes > Bacteria > Enterobacteria > Salmonella)
Projected from a reference pathway through KEGG orthologs, so not all of it need apply to this organism.

## Reactions
3-Oxo-OPC8-CoA => OPC6-CoA. OPC6-CoA + Acetyl-CoA <=> CoA + 3-Oxo-OPC8-CoA (R07891, EC 2.3.1.16). Catalysed by acetyl-CoA acyltransferase: fadI (SNSL254_A2578), fadA (SNSL254_A4261).
3-Oxo-OPC6-CoA => OPC4-CoA. OPC4-CoA + Acetyl-CoA <=> CoA + 3-Oxo-OPC6-CoA (R07895, EC 2.3.1.16). Catalysed by acetyl-CoA acyltransferase: fadI, fadA.
3-Oxo-OPC4-CoA => (+)-7-Isojasmonic acid CoA. (+)-7-Isojasmonic acid CoA + Acetyl-CoA <=> CoA + 3-Oxo-OPC4-CoA (R07899, EC 2.3.1.16). Catalysed by acetyl-CoA acyltransferase: fadI, fadA.
Phosphatidylcholine => (9Z,12Z,15Z)-Octadecatrienoic acid. Phosphatidylcholine + H2O <=> 1-Acyl-sn-glycero-3-phosphocholine + (9Z,12Z,15Z)-Octadecatrienoic acid (R07859, EC 3.1.1.4). Catalysed by phospholipase A1/A2: SNSL254_A4237.
Phosphatidylcholine => (9Z,12Z,15Z)-Octadecatrienoic acid. Phosphatidylcholine + H2O <=> 2-Acyl-sn-glycero-3-phosphocholine + (9Z,12Z,15Z)-Octadecatrienoic acid (R07860, EC 3.1.1.32). Catalysed by phospholipase A1/A2: SNSL254_A4237.

The pathway described above: alpha-Linolenic acid metabolism - Salmonella enterica subsp. enterica serovar Newport SL254
KEGG pathway see00592
Class: Metabolism > Lipid metabolism
